One subsystem of Lactobacillus paracasei strain DPC4206 (Tjmoutinho/Lactobacillus), a genome-scale metabolic model of Lacticaseibacillus paracasei: 3 reactions and 4 genes.
The model file names no subsystems; reactions are grouped by the subsystem or pathway that their identifiers have in BiGG, VMH, KEGG or MetaCyc, so a group may be only a fragment of its pathway.

1. ATP:acetate phosphotransferase, EC 2.7.2.1, 2.7.2.15
   ATP + Acetate <=> ADP + Acetylphosphate  (cytosol)
   Genes: 1597__SBML_DOTqSBML_DOT__peg_._173 or 1597__SBML_DOTqSBML_DOT__peg_._395

2. acetyl-CoA:phosphate acetyltransferase, EC 2.3.1.8
   Phosphate + Acetyl-CoA <=> CoA + Acetylphosphate  (cytosol)
   Genes: 1597__SBML_DOTqSBML_DOT__peg_._1151

3. L-arginine:taurine amidinotransferase, EC 2.1.4.1
   L-Arginine + Taurine <=> Ornithine + Taurocyamine  (cytosol)
   Genes: 1597__SBML_DOTqSBML_DOT__peg_._3015

Genes: 1597__SBML_DOTqSBML_DOT__peg_._173, 1597__SBML_DOTqSBML_DOT__peg_._395, 1597__SBML_DOTqSBML_DOT__peg_._3015, 1597__SBML_DOTqSBML_DOT__peg_._1151

Subsystem: Taurine and hypotaurine metabolism